AGORA2 Escherichia coli 2872800: Miscellaneous
Organism: Escherichia coli 2872800
16 reactions and 29 genes.

reaction | equation | compartment | EC | gene rule | PMID
AAPAT: ADP:alpha-D-aldose-1-phosphate adenylyltransferase | ADP + beta-L-Aldose 1-phosphate <-> ADP-aldose + phosphate | cytosol | - | WP_001090347.1 | -
AMDH: Amide hydrolase | Amide + H2O <-> R total + Ammonium | cytosol | - | WP_001679948.1 or EC2872800_RS02300 | -
CSDPGS: cyclic 2,3-diphosphoglycerate synthase | 2,3-bisphosphonato-D-glycerate(5-) + ATP + H+ <-> ADP + Cyclic 2,3-bisphospho-D-glycerate + phosphate | cytosol | - | EC2872800_RS08690 or WP_001219242.1 | -
GLYALDPP: D-Glyceraldehyde 3-phosphate phosphatase | L-arginine + Glyceraldehyde 3-phosphate <-> H+ + L-N2-(2-Carboxyethyl)arginine + phosphate | cytosol | - | WP_000357259.1 or EC2872800_RS05810 | -
H2CO3D: Carboxylic Acid Dissociation | CO2 + H2O <-> H+ + Bicarbonate | cytosol | 4.2.1.1 | EC2872800_RS21970 or WP_000658650.1 or WP_000651599.1 or EC2872800_RS20950 | -
HMR_9492: Peptidylproline Cis-Trans-Isomerase | Peptidylproline-(Omega=0) <-> Peptidylproline-(Omega=180) | cytosol | 5.2.1.8 | WP_000861334.1 | -
HMR_9522: Aminoacyl-tRNA Aminoacylhydrolase | N-Substituted-Aminoacyl-tRNA + H2O -> N-Substituted-Amino-Acid + tRNA | cytosol | 3.1.1.29 | EC2872800_RS02950 | -
HMR_9549: S-Adenosyl-L-Methionine:2- (3-Carboxy-3-Aminopropyl)-L-Histidine Methyltransferase | Peptide-2-[3-Carboxy-3-(Methylammonio)Propyl]-L-Histidine + S-Adenosyl-L-homocysteine + H+ <-> Peptide-2-(3-Carboxy-3-Aminopropyl)-L-Histidine + S-Adenosyl-L-methionine | cytosol | 2.1.1.98 | WP_000068701.1 | -
OHNADOR: alcohol:NAD+ oxidoreductase | 2-Hydroxymethylnaphthalene + NAD+ <-> 2-Naphthaldehyde + H+ + NADH | cytosol | - | EC2872800_RS21045 or EC2872800_RS20100 or WP_000737340.1 or EC2872800_RS00705 or WP_001349988.1 or EC2872800_RS04090 or EC2872800_RS16090 | -
OHOR: alcohol:NAD+ oxidoreductase | 1-Hydroxymethylnaphthalene + NAD+ <-> 1-Naphthaldehyde + H+ + NADH | cytosol | - | WP_001349988.1 or EC2872800_RS04090 or EC2872800_RS16090 or EC2872800_RS20100 or EC2872800_RS21045 or WP_000737340.1 or EC2872800_RS00705 | -
OPMEPH: Orthophosphoric-monoester phosphohydrolase (alkaline optimum) | H2O + Phosphate monoester <-> H+ + alcohol + phosphate | cytosol | - | WP_000114234.1 | -
PDT: NAD+:peptide-diphthamide N-(ADP-D-ribosyl)transferase | NAD+ + Peptide diphthamide <-> H+ + Nicotinamide + Peptide N-(ADP-D-ribosyl)diphthamide | cytosol | - | WP_000477808.1 or EC2872800_RS00255 | -
POHNADOR: primary_alcohol:NAD+ oxidoreductase | Primary alcohol + NAD+ <-> Aldehyde + H+ + NADH | cytosol | - | EC2872800_RS00705 or EC2872800_RS20100 or EC2872800_RS21045 or WP_000737340.1 or EC2872800_RS16090 or WP_001349988.1 or EC2872800_RS04090 | -
PPH: [Acetyl-CoA carboxylase] phosphate phosphohydrolase | [Acetyl-CoA carboxylase] phosphate + H2O <-> [Acetyl-CoA carboxylase] + H+ + phosphate | cytosol | - | WP_000057871.1 or WP_000482901.1 | -
PRDX: Peroxidase (Multiple Substrates) | Hydrogen peroxide + methanol -> formaldehyde + 2 H2O | cytosol | 1.11.1.21, 1.11.1.6, 1.11.1.7 | (EC2872800_RS14385 or EC2872800_RS02370) or (WP_001199464.1 or EC2872800_RS02370) | -
SOHOR: Secondary_alcohol:NAD+ oxidoreductase | Secondary alcohol + NAD+ <-> H+ + Ketone + NADH | cytosol | - | WP_001349988.1 or EC2872800_RS04090 or EC2872800_RS16090 or EC2872800_RS21045 or EC2872800_RS20100 or WP_000737340.1 or EC2872800_RS00705 | -